# Streptomycin biosynthesis - Rhodopseudomonas palustris TIE-1
KEGG pathway rpt00521
Organism: Rhodopseudomonas palustris TIE-1 (Prokaryotes > Bacteria > Alphaproteobacteria > Rhodopseudomonas)
Projected from a reference pathway through KEGG orthologs, so not all of it need apply to this organism.
Class: Metabolism > Biosynthesis of other secondary metabolites

Streptomycin is an aminocyclitol-aminoglycoside antibiotic produced by Streptomyces griseus. Streptomycin consists of aminocyclitol (streptidine), 6-deoxyhexose (streptose), and N-methyl-L-glucosamine moieties, which are formed by independent biosynthetic pathways. All of the moieties are derived from D-glucose. The streptidine moiety is synthesized via myo-inositol, which is then oxidized at C-1 and transaminated to give scyllo-inosamine. After phosphorylation, the compound is transamidinated by arginine. The same procedure is repeated at the C-3 position. The streptose moiety is made from D-glucose via a dTDP-glucose pathway. The exact biosynthetic route for the N-methyl-L-glucosamine moiety is unknown, though the biosynthetic gene cluster have been proposed.

[dTDP-L-Rha biosynthesis, Glc-1P => dTDP-L-Rha (module M00793, complete in this genome)]
1) D-Glucose 1-phosphate => dTDP-glucose. dTTP + D-Glucose 1-phosphate <=> Diphosphate + dTDP-glucose (R02328, EC 2.7.7.24). Catalysed by glucose-1-phosphate thymidylyltransferase: Rpal_0123.
2) dTDP-glucose => dTDP-4-oxo-6-deoxy-D-glucose. dTDP-glucose <=> dTDP-4-oxo-6-deoxy-D-glucose + H2O (R06513, EC 4.2.1.46). Catalysed by dTDP-glucose 4,6-dehydratase: Rpal_0120, Rpal_4448.
3) dTDP-4-oxo-6-deoxy-D-glucose <=> dTDP-4-dehydro-beta-L-rhamnose (R06514, EC 5.1.3.13). Catalysed by dTDP-4-dehydrorhamnose 3,5-epimerase: Rpal_0121.
4) dTDP-4-dehydro-beta-L-rhamnose => dTDP-L-rhamnose. dTDP-L-rhamnose + NADP+ <=> dTDP-4-dehydro-beta-L-rhamnose + NADPH + H+ (R02777, EC 1.1.1.133). Catalysed by dTDP-4-dehydrorhamnose reductase: Rpal_0122, Rpal_4585.

[Further reactions]
D-Glucose 1-phosphate <=> D-Glucose 6-phosphate (R08639, EC 5.4.2.2). Catalysed by phosphoglucomutase: Rpal_1671; phosphomannomutase / phosphoglucomutase: Rpal_3744.
1D-myo-Inositol 3-phosphate => myo-Inositol. 1D-myo-Inositol 3-phosphate + H2O <=> myo-Inositol + Orthophosphate (R01187, EC 3.1.3.25). Catalysed by myo-inositol-1(or 4)-monophosphatase: Rpal_1007, Rpal_1347.

[Compounds on the reference map, across all species]
D-Glucose; D-Glucose 6-phosphate; D-Glucose 1-phosphate; myo-Inositol; Streptomycin; dTDP-4-dehydro-beta-L-rhamnose; 2,4,6/3,5-Pentahydroxycyclohexanone; dTDP-glucose; Streptidine 6-phosphate; Streptomycin 6-phosphate; 1-Amino-1-deoxy-scyllo-inositol; Dihydrostreptomycin 6-phosphate; 1-Amino-1-deoxy-scyllo-inositol 4-phosphate; 1-Guanidino-1-deoxy-scyllo-inositol 4-phosphate; 1D-1-Guanidino-3-amino-1,3-dideoxy-scyllo-inositol; dTDP-L-rhamnose; dTDP-L-dihydrostreptose; 1D-myo-Inositol 3-phosphate; 1-Guanidino-1-deoxy-scyllo-inositol; 1D-1-Guanidino-1-deoxy-3-dehydro-scyllo-inositol; O-(1->4)-alpha-L-Dihydrostreptosyl-streptidine 6-phosphate; NDP-N-methyl-L-glucosamine; N1-Amidinostreptamine 6-phosphate; dTDP-4-oxo-6-deoxy-D-glucose

[Modules complete in this genome]
dTDP-L-Rha biosynthesis, Glc-1P => dTDP-L-Rha (M00793)

[Drugs]
Streptomycin (INN)

[Related pathways]
Polyketide sugar unit biosynthesis
